One subsystem of AGORA2 Escherichia coli DEC13E, a genome-scale metabolic model of Escherichia coli DEC13E, version 2.01: 11 reactions and 23 genes.

reaction | equation | compartment | EC | gene rule | PMID
Alanyl Aminopeptidase (Cys-Gly) | L-cysteinylglycine + Water -> L-cysteine + Glycine | cytosol | 3.4.11.1, 3.4.11.2, 3.4.11.23, 3.4.13.-, 3.4.13.18 | (WP_001018194.1 or BD77_RS21605) or BD77_RS00615 or BD77_RS09970 or BD77_RS17775 or BD77_RS21125 or BD77_RS18295 or (BD77_RS09345 or WP_000133591.1) or (BD77_RS00430 or BD77_RS18295) | -
Gamma-Glutamylcysteine Synthetase | ATP + L-cysteine + L-glutamate -> ADP + gamma-L-Glutamyl-L-cysteine + proton + hydrogenphosphate | cytosol | 6.3.2.2 | WP_001130618.1 or BD77_RS08585 or WP_000611804.1 | -
Glutathione Synthetase | ATP + gamma-L-Glutamyl-L-cysteine + Glycine -> ADP + Reduced glutathione + proton + hydrogenphosphate | cytosol | 6.3.2.3 | BD77_RS07330 | -
Glutathione: 15-HPETE oxidoreductase | 15(S)-HPETE(1-) + 2 Reduced glutathione <-> Oxidized glutathione + Water + (15S)-15-Hydroxy-5,8,11-cis-13-trans-eicosatetraenoate | cytosol | - | BD77_RS13710 or WP_001154183.1 | -
glutathione disulfide reductase | 2 Reduced glutathione + Nicotinamide adenine dinucleotide phosphate <-> Oxidized glutathione + proton + Nicotinamide adenine dinucleotide phosphate - reduced | cytosol | 1.8.1.7 | WP_000160808.1 or BD77_RS04550 | -
Glutathione Peroxidase | 2 Reduced glutathione + Hydrogen peroxide -> Oxidized glutathione + 2 Water | cytosol | 1.11.1.9 | (WP_001154183.1 or BD77_RS13710) or (WP_001154183.1 or BD77_RS13710) | -
5-Oxoproline Amidohydrolase (ATP-Hydrolysing) (Ir) | 5-oxoprolinate + ATP + 2 Water -> ADP + L-glutamate + proton + hydrogenphosphate | cytosol | 3.5.2.9 | BD77_RS07375 or WP_000105559.1 | -
(5-Glutamyl)-peptide:amino-acid 5-glutamyltransferase | L-3-Cyanoalanine + L-glutamate + proton <-> gamma-Glutamyl-beta-cyanoalanine + Water | cytosol | 2.3.2.2 | BD77_RS04800 or WP_000595084.1 | -
(5-Glutamyl)-peptide:amino-acid 5-glutamyltransferase | L-3-Cyanoalanine + L-glutamate + 2 proton -> gamma-Glutamyl-3-aminopropiononitrile + Carbon dioxide + Water | cytosol | 2.3.2.2 | BD77_RS04800 or WP_000595084.1 | -
Gamma-glutamyltransferase | L-cysteinylglycine + L-glutamate -> Reduced glutathione + Water | cytosol | 2.3.2.2 | WP_000595084.1 or BD77_RS04800 | -
trypanothione:hydroperoxide oxidoreductase | N1,N8-Bis(glutathionyl)spermidine + Hydroperoxide <-> Water + ROH + Trypanothione disulfide | cytosol | - | WP_001068682.1 | -

Genes: BD77_RS04800, WP_000595084.1, WP_001018194.1, BD77_RS21605, BD77_RS00615, BD77_RS09970, BD77_RS17775, BD77_RS21125, BD77_RS18295, BD77_RS09345, WP_000133591.1, BD77_RS00430, WP_001130618.1, BD77_RS08585, WP_000611804.1, BD77_RS13710, WP_001154183.1, WP_000160808.1, BD77_RS04550, BD77_RS07330, BD77_RS07375, WP_000105559.1, WP_001068682.1

Subsystem: Glutathione metabolism